# Polyketide sugar unit biosynthesis - Klebsiella pneumoniae subsp. pneumoniae KPNIH24
KEGG pathway kph00523
Organism: Klebsiella pneumoniae subsp. pneumoniae KPNIH24 (Prokaryotes > Bacteria > Enterobacteria > Klebsiella)
Projected from a reference pathway through KEGG orthologs, so not all of it need apply to this organism.
Class: Metabolism > Metabolism of terpenoids and polyketides

dTDP-L-Rha biosynthesis, Glc-1P => dTDP-L-Rha (module M00793, partly present)
1. D-Glucose 1-phosphate => dTDP-glucose. dTTP + D-Glucose 1-phosphate <=> Diphosphate + dTDP-glucose (R02328, EC 2.7.7.24). Catalysed by glucose-1-phosphate thymidylyltransferase: KPNIH24_00730.
2. dTDP-glucose => dTDP-4-oxo-6-deoxy-D-glucose. dTDP-glucose <=> dTDP-4-oxo-6-deoxy-D-glucose + H2O (R06513, EC 4.2.1.46). Catalysed by dTDP-glucose 4,6-dehydratase: KPNIH24_00725.
3. dTDP-4-oxo-6-deoxy-D-glucose => dTDP-4-dehydro-beta-L-rhamnose. Reaction R06514. No gene is listed for this step.
4. dTDP-4-dehydro-beta-L-rhamnose => dTDP-L-rhamnose. Reaction R02777. No gene is listed for this step.

Compounds on the reference map, across all species
D-Glucose 1-phosphate; dTDP-4-dehydro-beta-L-rhamnose; dTDP-glucose; dTDP-6-deoxy-beta-L-talose; dTDP-L-rhamnose; dTDP-4-amino-4,6-dideoxy-D-glucose; dTDP-D-glucuronate; dTDP-3,4-dioxo-2,6-dideoxy-D-glucose; dTDP-D-fucose; dTDP-4-dimethylamino-4,6-dideoxy-5-C-methyl-D-allose; dTDP-4-oxo-5-C-methyl-L-rhamnose; dTDP-4-amino-4,6-dideoxy-5-C-methyl-D-allose; dTDP-4-oxo-6-deoxy-D-glucose; dTDP-3-oxo-6-deoxy-D-glucose; dTDP-3-oxo-4,6-dideoxy-D-glucose; dTDP-3-amino-3,4,6-trideoxy-D-glucose; dTDP-D-desosamine; dTDP-6-deoxy-D-allose; dTDP-3-methyl-4-oxo-2,6-dideoxy-L-allose; dTDP-L-mycarose; Maltol; dTDP-L-megosamine; dTDP-L-olivose; dTDP-L-oleandrose; dTDP-4-oxo-2,6-dideoxy-D-glucose; dTDP-3-amino-3,6-dideoxy-D-glucose; dTDP-4-oxo-6-deoxy-D-allose; dTDP-4-oxo-2,6-dideoxy-L-mannose; dTDP-4-oxo-2,6-dideoxy-D-allose; dTDP-D-mycaminose; dTDP-3-amino-2,3,6-trideoxy-4-keto-D-glucose; dTDP-5-dimethyl-L-lyxose; dTDP-3-oxo-2,6-dideoxy-D-glucose; dTDP-2,6-dideoxy-D-kanosamine; dTDP-D-angolosamine; dTDP-4-oxo-2,3,6-trideoxy-D-glucose; dTDP-4-amino-2,3,4,6-tetradeoxy-D-glucose; dTDP-D-forosamine; dTDP-3-methyl-4-oxo-2,6-dideoxy-D-glucose; dTDP-3-amino-3,6-dideoxy-alpha-D-galactopyranose; dTDP-3-dimethylamino-3,6-dideoxy-alpha-D-galactopyranose; dTDP-3-dehydro-6-deoxy-alpha-D-galactopyranose; dTDP-3-acetamido-3,6-dideoxy-alpha-D-galactopyranose; dTDP-alpha-D-fucofuranose; dTDP-3-O-methyl-4-oxo-2,6-dideoxy-L-mannose; dTDP-3-N,N-dimethylamino-2,3,6-trideoxy-4-keto-D-glucose; dTDP-3-N,N-dimethylamino-4-oxo-2,3,6-trideoxy-L-allose; dTDP-4-hydroxyamino-4,6-dideoxy-alpha-D-glucose; dTDP-4-deoxy-4-thio-alpha-D-digitoxose; dTDP-3-O-methyl-beta-L-rhamnose; dTDP-4-oxo-alpha-D-xylose; dTDP-4-oxo-2-deoxy-alpha-D-pentos-2-ene; dTDP-4-oxo-2-deoxy-beta-L-xylose; dTDP-4-amino-2,4-dideoxy-beta-L-xylose; dTDP-4-methylamino-2,4-dideoxy-beta-L-xylose; dTDP-4-ethylamino-3-O-methyl-2,4-dideoxy-L-threo-pentopyranose; dTDP-3-methyl-4-oxo-alpha-D-ribopyranose; dTDP-madurosamine

Related pathways
Novobiocin biosynthesis; Amino sugar and nucleotide sugar metabolism; Streptomycin biosynthesis
